Fructose and mannose metabolism in Coprobacter secundus subsp. similis
Subsystem of 2751153.3 (emmamglass/ProbioticsAndWomensHealth), a genome-scale metabolic model of Coprobacter secundus subsp. similis. It holds 16 reactions and 29 genes.
The model file names no subsystems; reactions are grouped by the subsystem or pathway that their identifiers have in BiGG, VMH, KEGG or MetaCyc, so a group may be only a fragment of its pathway.
The model names genes by KEGG entries, such as bvs:BARVI_09270. These are probably homologs, not this organism's own genes.

1. D-Allose-6-Phosphate Aldose-Ketose-Isomerase, EC 5.3.1.-
   D-Allose 6-phosphate <-> Allulose 6-phosphate  (cytosol)
   Genes: bvs:BARVI_09270

2. D-Fructose 1-phosphate D-glyceraldehyde-3-phosphate-lyase, EC 4.1.2.13
   D-fructose-1-phosphate <-> D-Glyceraldehyde + Glycerone-phosphate  (cytosol)
   Genes: bsa:Bacsa_1888 or ada:A5CPEGH6_11740 or bth:BT_1659

3. L-Rhamnulose-1-phosphate lactaldehyde-lyase, EC 4.1.2.19
   L-Rhamnulose 1-phosphate <-> Glycerone-phosphate + L-Lactaldehyde  (cytosol)
   Genes: acou:A5CBH24_07140

4. L-Fuculose-1-Phosphate Lactaldehyde-Lyase, EC 4.1.2.17
   L-Fuculose1-phosphate <-> Glycerone-phosphate + L-Lactaldehyde  (cytosol)
   Genes: mer:MMINT_16520

5. Mannose-1-Phosphate Guanylyltransferase, EC 2.7.7.13
   D-Mannose1-phosphate + GTP -> PPi + GDP-mannose  (cytosol)
   Genes: pdi:BDI_2201 or bvs:BARVI_07460 or tte:TTE0065 or ful:C4N20_04100 or btho:Btheta7330_02054

6. GDP-D-mannose 4,6-dehydratase, EC 4.2.1.47
   GDP-mannose -> GDP-4-dehydro-D-rhamnose + H2O  (cytosol)
   Genes: bvs:BARVI_00450 or parc:CI960_07210

7. GDP-L-fucose synthase, EC 1.1.1.271
   NADPH + H+ + GDP-4-dehydro-D-rhamnose <-> GDP-L-fucose + NADP  (cytosol)
   Genes: bzg:C4H11_01130 or efu:HMPREF0351_11944

8. L-Rhamnose ketol-isomerase, EC 5.3.1.14
   alpha-L-Rhamnose <-> L-Rhamnulose  (cytosol)
   Genes: ald:GFH31_11090

9. ATP:L-rhamnulose 1-phosphotransferase, EC 2.7.1.5
   ATP + L-Rhamnulose <-> ADP + H+ + L-Rhamnulose 1-phosphate  (cytosol)
   Genes: ald:GFH31_11095 or bcac:CGC64_09820

10. L-Fucose Aldose-Ketose-Isomerase, EC 5.3.1.25, 5.3.1.3
   L-Fucose <-> L-Fuculose  (cytosol)
   Genes: bis:DXK01_015470 or bis:DXK01_004665

11. beta-D-Fructan fructohydrolase, EC 3.2.1.80
   Levan + H2O <-> D-Fructose  (cytosol)
   Genes: bacq:DOE78_09115

12. ATP:D-fructose 6-phosphotransferase, EC 2.7.1.1, 2.7.1.4
   ATP + D-Fructose <-> ADP + H+ + 6-O-phosphonato-beta-D-fructofuranose  (cytosol)
   Genes: bdh:GV66_08625 or bme:BMEI1779 or bvs:BARVI_07110

13. D-mannose-6-phosphate aldose-ketose-isomerase, EC 5.3.1.8
   D-mannose-6-phosphate <-> 6-O-phosphonato-beta-D-fructofuranose  (cytosol)
   Genes: bvs:BARVI_01585 or nab:B1sIIB91_02610

14. Diphosphate:Beta-D-Fructose-6-Phosphate 1-Phosphotransferase, EC 2.7.1.90
   PPi + 6-O-phosphonato-beta-D-fructofuranose <-> Phosphate + H+ + 1,6-di-O-phosphonato-beta-D-fructofuranose  (cytosol)
   Genes: bvu:BVU_2286

15. L-fucose:NAD+ 1-oxidoreductase, EC 1.1.1.122
   NAD + L-Fucose <-> L-Fucono-1,5-lactone + NADH + H+  (cytosol)
   Genes: sof:NCTC11214_00914

16. D-Mannose 6-phosphate 1,6-phosphomutase, EC 5.4.2.8
   D-Mannose1-phosphate <-> D-mannose-6-phosphate  (cytosol)
   Genes: bvs:BARVI_01515